Degradation of aromatic compounds - Streptomyces sp. 769
KEGG pathway stre01220
Organism: Streptomyces sp. 769 (Prokaryotes > Bacteria > Actinomycetota > Streptomyces)
Derived from the reference map by orthology, which does not show that the pathway is active here.
Class: Pathway map

Microorganisms are known to be capable of degrading diverse chemical substances including man-made chemicals in the environment that are mostly aromatic compounds. This diagram illustrates combination patterns of reaction modules for biodegradation of aromatic compounds, consisting of three main types of ring dihydroxylation modules, followed by meta- or ortho-cleavage modules, together with an optional preprocessing module for converting methyl group to carboxyl group on the aromatic ring.

## Xylene degradation, xylene => methylbenzoate (module M00537, partly present)
(1) p-Xylene => 4-Methylbenzyl alcohol. Reaction R05288. No gene is listed for this step.
(2) 4-Methylbenzyl alcohol => p-Tolualdehyde. 4-Methylbenzyl alcohol + NAD+ <=> p-Tolualdehyde + NADH + H+ (R05282, EC 1.1.1.90). Catalysed by aryl-alcohol dehydrogenase: GZL_08631.
(3) p-Tolualdehyde => Toluate. p-Tolualdehyde + NADP+ + H2O <=> Toluate + NADPH + H+ (R05289, EC 1.2.1.28). Catalysed by benzaldehyde dehydrogenase (NAD): GZL_02781.
(4) New starting compound: o-Xylene => 2-Methylbenzyl alcohol. Reaction R05442. No gene is listed for this step.
(5) 2-Methylbenzyl alcohol => 2-Methylbenzaldehyde. 2-Methylbenzyl alcohol + NAD+ <=> 2-Methylbenzaldehyde + NADH + H+ (R05348, EC 1.1.1.90). Catalysed by aryl-alcohol dehydrogenase: GZL_08631.
(6) 2-Methylbenzaldehyde => o-Toluate. 2-Methylbenzaldehyde + NADP+ + H2O <=> o-Toluate + NADPH + H+ (R05663, EC 1.2.1.28). Catalysed by benzaldehyde dehydrogenase (NAD): GZL_02781.
(7) New starting compound: m-Xylene => 3-Methylbenzyl alcohol. Reaction R05443. No gene is listed for this step.
(8) 3-Methylbenzyl alcohol => 3-Methylbenzaldehyde. 3-Methylbenzyl alcohol + NAD+ <=> 3-Methylbenzaldehyde + NADH + H+ (R05347, EC 1.1.1.90). Catalysed by aryl-alcohol dehydrogenase: GZL_08631.
(9) 3-Methylbenzaldehyde => m-Methylbenzoate. 3-Methylbenzaldehyde + NADP+ + H2O <=> m-Methylbenzoate + NADPH + H+ (R05664, EC 1.2.1.28). Catalysed by benzaldehyde dehydrogenase (NAD): GZL_02781.

## Toluene degradation, toluene => benzoate (module M00538, partly present)
(1) Toluene => Benzyl alcohol. Reaction R02550. No gene is listed for this step.
(2) Benzyl alcohol => Benzaldehyde. Benzyl alcohol + NAD+ <=> Benzaldehyde + NADH + H+ (R01763, EC 1.1.1.90). Catalysed by aryl-alcohol dehydrogenase: GZL_08631.
(3) Benzaldehyde => Benzoate. Benzaldehyde + NAD+ + H2O <=> Benzoate + NADH + H+ (R01419, EC 1.2.1.28). Catalysed by benzaldehyde dehydrogenase (NAD): GZL_02781.

## Further reactions
  2-Hydroxymuconate <=> gamma-Oxalocrotonate (R03966, EC 5.3.2.6). Catalysed by 4-oxalocrotonate tautomerase: GZL_01655, GZL_01793, GZL_p00205.
  2-Hydroxy-5-methyl-cis,cis-muconate <=> 2-Oxo-5-methyl-cis-muconate (R05389, EC 5.3.2.6). Catalysed by 4-oxalocrotonate tautomerase: GZL_01655, GZL_01793, GZL_p00205.
  trans-Cinnamate => cis-3-(3-Carboxyethenyl)-3,5-cyclohexadiene-1,2-diol. trans-Cinnamate + Oxygen + NADH + H+ <=> cis-3-(3-Carboxyethenyl)-3,5-cyclohexadiene-1,2-diol + NAD+ (R06783, EC 1.14.12.19). Catalysed by 3-phenylpropionate/trans-cinnamate dioxygenase ferredoxin reductase component: GZL_05962, GZL_06410, GZL_08483, GZL_08627; 3-phenylpropionate/trans-cinnamate dioxygenase ferredoxin component: GZL_06610, GZL_07817.
  trans-3-Hydroxycinnamate => trans-2,3-Dihydroxycinnamate. trans-3-Hydroxycinnamate + Oxygen + NADH + H+ <=> trans-2,3-Dihydroxycinnamate + H2O + NAD+ (R06787, EC 1.14.13.127). Catalysed by 3-(3-hydroxy-phenyl)propionate hydroxylase: GZL_02980.
  5-Carboxymethyl-2-hydroxymuconate <=> 5-Carboxy-2-oxohept-3-enedioate (R04379, EC 5.3.3.10). Catalysed by 5-carboxymethyl-2-hydroxymuconate isomerase: GZL_00818, GZL_08681.
  2-Oxo-2,3-dihydrofuran-5-acetate => 3-Oxoadipate. 2-Oxo-2,3-dihydrofuran-5-acetate + H2O <=> 3-Oxoadipate (R02991, EC 3.1.1.24). Catalysed by 3-oxoadipate enol-lactonase: GZL_07095, GZL_08182; 3-oxoadipate enol-lactonase / 4-carboxymuconolactone decarboxylase: GZL_02577.
  3,4-Dihydroxybenzoate => 3-Carboxy-cis,cis-muconate. 3,4-Dihydroxybenzoate + Oxygen <=> 3-Carboxy-cis,cis-muconate (R01631, EC 1.13.11.3). Catalysed by protocatechuate 3,4-dioxygenase, alpha subunit: GZL_02699; protocatechuate 3,4-dioxygenase, beta subunit: GZL_02700, GZL_08748.
  3-Carboxy-cis,cis-muconate => 2-Carboxy-2,5-dihydro-5-oxofuran-2-acetate. 2-Carboxy-2,5-dihydro-5-oxofuran-2-acetate <=> 3-Carboxy-cis,cis-muconate (R03307, EC 5.5.1.2). Catalysed by 3-carboxy-cis,cis-muconate cycloisomerase: GZL_08749.
  2-Carboxy-2,5-dihydro-5-oxofuran-2-acetate => 2-Oxo-2,3-dihydrofuran-5-acetate. 2-Carboxy-2,5-dihydro-5-oxofuran-2-acetate <=> 2-Oxo-2,3-dihydrofuran-5-acetate + CO2 (R03470, EC 4.1.1.44). Catalysed by 4-carboxymuconolactone decarboxylase: GZL_01611; 3-oxoadipate enol-lactonase / 4-carboxymuconolactone decarboxylase: GZL_02577.
  4-Hydroxybenzoate => 3,4-Dihydroxybenzoate. 4-Hydroxybenzoate + Oxygen + NADPH + H+ <=> 3,4-Dihydroxybenzoate + NADP+ + H2O (R01298, EC 1.14.13.2). Catalysed by p-hydroxybenzoate 3-monooxygenase: GZL_02696, GZL_07357.
  3-Hydroxybenzaldehyde => 3-Hydroxybenzoate. 3-Hydroxybenzaldehyde + NAD+ + H2O <=> 3-Hydroxybenzoate + NADH + H+ (R07667, EC 1.2.1.28). Catalysed by benzaldehyde dehydrogenase (NAD): GZL_02781.
  Phenol => 4-Hydroxybenzoate. 4-Hydroxybenzoate <=> Phenol + CO2 (R01238, EC 4.1.1.61). Catalysed by flavin prenyltransferase: GZL_04976, GZL_07101.
  epsilon-Caprolactone => 6-Hydroxyhexanoic acid. epsilon-Caprolactone + H2O <=> 6-Hydroxyhexanoic acid (R03751, EC 3.1.1.83). Catalysed by epsilon-lactone hydrolase: GZL_01558.
  Adipate semialdehyde => Adipate. Adipate semialdehyde + NADP+ + H2O <=> Adipate + NADPH + H+ (R05099, EC 1.2.1.4). Catalysed by NADP-dependent aldehyde dehydrogenase: GZL_06632.
  (4R,7R)-4-Isopropenyl-7-methyl-2-oxo-oxepanone => (3R)-6-Hydroxy-3-isopropenyl-heptanoate. (4R,7R)-4-Isopropenyl-7-methyl-2-oxo-oxepanone + H2O <=> (3R)-6-Hydroxy-3-isopropenyl-heptanoate (R06390, EC 3.1.1.83). Catalysed by epsilon-lactone hydrolase: GZL_01558.
  3-(3-Hydroxyphenyl)propanoic acid => 3-(2,3-Dihydroxyphenyl)propanoate. 3-(3-Hydroxyphenyl)propanoic acid + Oxygen + NADH + H+ <=> 3-(2,3-Dihydroxyphenyl)propanoate + H2O + NAD+ (R06786, EC 1.14.13.127). Catalysed by 3-(3-hydroxy-phenyl)propionate hydroxylase: GZL_02980.
  Phenylpropanoate => cis-3-(Carboxy-ethyl)-3,5-cyclo-hexadiene-1,2-diol. Phenylpropanoate + Oxygen + NADH + H+ <=> cis-3-(Carboxy-ethyl)-3,5-cyclo-hexadiene-1,2-diol + NAD+ (R06782, EC 1.14.12.19). Catalysed by 3-phenylpropionate/trans-cinnamate dioxygenase ferredoxin reductase component: GZL_05962, GZL_06410, GZL_08483, GZL_08627; 3-phenylpropionate/trans-cinnamate dioxygenase ferredoxin component: GZL_06610, GZL_07817.
  1-Hydroxymethylnaphthalene => 1-Naphthaldehyde. 1-Hydroxymethylnaphthalene + NAD+ <=> 1-Naphthaldehyde + NADH + H+ (R06917, EC 1.1.1.1). Catalysed by S-(hydroxymethyl)glutathione dehydrogenase / alcohol dehydrogenase: GZL_06210, GZL_06822; alcohol dehydrogenase, propanol-preferring: GZL_01178.
  (2-Naphthyl)methanol => 2-Naphthaldehyde. (2-Naphthyl)methanol + NAD+ <=> 2-Naphthaldehyde + NADH + H+ (R06927, EC 1.1.1.1). Catalysed by S-(hydroxymethyl)glutathione dehydrogenase / alcohol dehydrogenase: GZL_06210, GZL_06822; alcohol dehydrogenase, propanol-preferring: GZL_01178.
